Pathway: Metabolic pathways - Ancylobacter pratisalsi (part 4 of 8)
KEGG pathway apra01100
Organism: Ancylobacter pratisalsi (Prokaryotes > Bacteria > Alphaproteobacteria > Ancylobacter)
Derived from the reference map by orthology, which does not show that the pathway is active here.

Deoxyribonucleotide biosynthesis, ADP/GDP/CDP/UDP => dATP/dGTP/dCTP/dUTP (module M00053, partly present):
(5) New starting compound: CDP <=> dCDP. dCDP + Thioredoxin disulfide + H2O <=> Thioredoxin + CDP (R02024, EC 1.17.4.1). Catalysed by ribonucleoside-diphosphate reductase alpha chain: G3A50_01315.
(6) dCDP <=> dCTP. ATP + dCDP <=> ADP + dCTP (R02326, EC 2.7.4.6). Catalysed by nucleoside-diphosphate kinase: ndk.
(7) New starting compound: UDP <=> dUDP. dUDP + Thioredoxin disulfide + H2O <=> Thioredoxin + UDP (R02018, EC 1.17.4.1). Catalysed by ribonucleoside-diphosphate reductase alpha chain: G3A50_01315.
(8) dUDP <=> dUTP. ATP + dUDP <=> ADP + dUTP (R02331, EC 2.7.4.6). Catalysed by nucleoside-diphosphate kinase: ndk.

KDO2-lipid A biosynthesis, Raetz pathway, LpxL-LpxM type (module M00060, partly present):
(1) UDP-N-acetyl-alpha-D-glucosamine <=> UDP-3-O-(3-hydroxytetradecanoyl)-N-acetylglucosamine. (3R)-3-Hydroxytetradecanoyl-[acyl-carrier protein] + UDP-N-acetyl-alpha-D-glucosamine <=> Acyl-carrier protein + UDP-3-O-(3-hydroxytetradecanoyl)-N-acetylglucosamine (R04567, EC 2.3.1.129). Catalysed by UDP-N-acetylglucosamine acyltransferase: lpxA (G3A50_19695).
(2) UDP-3-O-(3-hydroxytetradecanoyl)-N-acetylglucosamine <=> UDP-3-O-(3-hydroxytetradecanoyl)-D-glucosamine. UDP-3-O-(3-hydroxytetradecanoyl)-N-acetylglucosamine + H2O <=> UDP-3-O-(3-hydroxytetradecanoyl)-D-glucosamine + Acetate (R04587, EC 3.5.1.108). Catalysed by UDP-3-O-[3-hydroxymyristoyl] N-acetylglucosamine deacetylase: G3A50_06785.
(3) UDP-3-O-(3-hydroxytetradecanoyl)-D-glucosamine <=> UDP-2,3-bis(3-hydroxytetradecanoyl)glucosamine. UDP-3-O-(3-hydroxytetradecanoyl)-D-glucosamine + (3R)-3-Hydroxytetradecanoyl-[acyl-carrier protein] <=> UDP-2,3-bis(3-hydroxytetradecanoyl)glucosamine + Acyl-carrier protein (R04550, EC 2.3.1.191). Catalysed by UDP-3-O-[3-hydroxymyristoyl] glucosamine N-acyltransferase: lpxD (G3A50_19685), lpxD (G3A50_20260).
(4) UDP-2,3-bis(3-hydroxytetradecanoyl)glucosamine <=> Lipid X. UDP-2,3-bis(3-hydroxytetradecanoyl)glucosamine + H2O <=> UMP + Lipid X (R04549, EC 3.6.1.54). Catalysed by UDP-2,3-diacylglucosamine hydrolase: G3A50_19700.
(5) UDP-2,3-bis(3-hydroxytetradecanoyl)glucosamine + Lipid X <=> Lipid A disaccharide. UDP-2,3-bis(3-hydroxytetradecanoyl)glucosamine + Lipid X <=> UDP + Lipid A disaccharide (R04606, EC 2.4.1.182). Catalysed by lipid-A-disaccharide synthase: lpxB (G3A50_19705).
(6) Lipid A disaccharide <=> 2,3,2'3'-Tetrakis(3-hydroxytetradecanoyl)-D-glucosaminyl-1,6-beta-D-glucosamine 1,4'-bisphosphate. ATP + Lipid A disaccharide <=> ADP + 2,3,2'3'-Tetrakis(3-hydroxytetradecanoyl)-D-glucosaminyl-1,6-beta-D-glucosamine 1,4'-bisphosphate (R04657, EC 2.7.1.130). Catalysed by tetraacyldisaccharide 4'-kinase: G3A50_08885.
(7) 2,3,2'3'-Tetrakis(3-hydroxytetradecanoyl)-D-glucosaminyl-1,6-beta-D-glucosamine 1,4'-bisphosphate <=> 3-Deoxy-D-manno-octulosonyl-lipid IV(A). 2,3,2'3'-Tetrakis(3-hydroxytetradecanoyl)-D-glucosaminyl-1,6-beta-D-glucosamine 1,4'-bisphosphate + CMP-3-deoxy-D-manno-octulosonate <=> 3-Deoxy-D-manno-octulosonyl-lipid IV(A) + CMP (R04658, EC 2.4.99.12). Catalysed by 3-deoxy-D-manno-octulosonic-acid transferase: G3A50_08880.
(8) 3-Deoxy-D-manno-octulosonyl-lipid IV(A) <=> KDO2-lipid IVA. 3-Deoxy-D-manno-octulosonyl-lipid IV(A) + CMP-3-deoxy-D-manno-octulosonate <=> KDO2-lipid IVA + CMP (R05074, EC 2.4.99.13). Catalysed by 3-deoxy-D-manno-octulosonic-acid transferase: G3A50_08880.
(9) KDO2-lipid IVA <=> Lauroyl-KDO2-lipid IV(A). Reaction R05146. No gene is listed for this step.
(10) Lauroyl-KDO2-lipid IV(A) <=> KDO2-lipid A. Reaction R05075. No gene is listed for this step.

Methionine biosynthesis, aspartate => homoserine => methionine (module M00017, partly present):
(1) L-Aspartate <=> 4-Phospho-L-aspartate. Reaction R00480 (G3A50_05395), as in step 1 of module M00016.
(2) 4-Phospho-L-aspartate <=> L-Aspartate 4-semialdehyde. Reaction R02291 (G3A50_05810), as in step 2 of module M00016.
(3) L-Aspartate 4-semialdehyde <=> L-Homoserine. Reaction R01773 (G3A50_01110), as in step 3 of module M00018. Alternatively: Reaction R01775 (G3A50_01110), as in step 3 of module M00018.
(4) L-Homoserine <=> O-Succinyl-L-homoserine. Succinyl-CoA + L-Homoserine <=> CoA + O-Succinyl-L-homoserine (R01777, EC 2.3.1.46). Catalysed by homoserine O-acetyltransferase/O-succinyltransferase: G3A50_10350.
(5) O-Succinyl-L-homoserine <=> L-Cystathionine. Reaction R03260. No gene is listed for this step.
(6) From the product of step 3: L-Homoserine <=> O-Phospho-L-homoserine. Reaction R01771 (G3A50_06560), as in step 4 of module M00018.
(7) O-Phospho-L-homoserine <=> L-Cystathionine. Reaction R13363. No gene is listed for this step.
(8) L-Cystathionine <=> L-Homocysteine. L-Cystathionine + H2O <=> L-Homocysteine + Ammonia + Pyruvate (R01286, EC 4.4.1.13). Catalysed by cysteine-S-conjugate beta-lyase: metC (G3A50_00940); cysteine-S-conjugate beta-lyase: G3A50_13345.
(9) L-Homocysteine <=> L-Methionine. 5-Methyltetrahydrofolate + L-Homocysteine <=> Tetrahydrofolate + L-Methionine (R00946, EC 2.1.1.13). Catalysed by 5-methyltetrahydrofolate--homocysteine methyltransferase: metH (G3A50_01770).

Pimeloyl-ACP biosynthesis, BioC-BioH pathway, malonyl-ACP => pimeloyl-ACP (module M00572, partly present):
(1) Malonyl-[acyl-carrier protein] <=> Malonyl-[acp] methyl ester. Reaction R09543. No gene is listed for this step.
(2) Malonyl-[acp] methyl ester <=> 3-Ketoglutaryl-[acp] methyl ester. Malonyl-[acp] methyl ester + Malonyl-[acyl-carrier protein] <=> 3-Ketoglutaryl-[acp] methyl ester + CO2 + Acyl-carrier protein (R10115, EC 2.3.1.179, 2.3.1.41). Catalysed by 3-oxoacyl-[acyl-carrier-protein] synthase I: fabB; 3-oxoacyl-[acyl-carrier-protein] synthase II: fabF, G3A50_04115, G3A50_04120.
(3) 3-Ketoglutaryl-[acp] methyl ester <=> 3-Hydroxyglutaryl-[acp] methyl ester. 3-Ketoglutaryl-[acp] methyl ester + NADPH + H+ <=> 3-Hydroxyglutaryl-[acp] methyl ester + NADP+ (R10116, EC 1.1.1.100). Catalysed by 3-oxoacyl-[acyl-carrier protein] reductase: fabG, G3A50_03640, G3A50_04125, G3A50_04910, G3A50_07485, G3A50_13105, G3A50_19100, G3A50_21120.
(4) 3-Hydroxyglutaryl-[acp] methyl ester <=> Enoylglutaryl-[acp] methyl ester. 3-Hydroxyglutaryl-[acp] methyl ester <=> Enoylglutaryl-[acp] methyl ester + H2O (R10117, EC 4.2.1.59). Catalysed by 3-hydroxyacyl-[acyl-carrier-protein] dehydratase: G3A50_04110, fabZ.
(5) Enoylglutaryl-[acp] methyl ester <=> Glutaryl-[acp] methyl ester. Enoylglutaryl-[acp] methyl ester + NADPH + H+ <=> Glutaryl-[acp] methyl ester + NADP+ (R10118, EC 1.3.1.10). Catalysed by enoyl-[acyl-carrier protein] reductase I: fabI.
(6) Glutaryl-[acp] methyl ester <=> 3-Ketopimeloyl-[acp] methyl ester. Glutaryl-[acp] methyl ester + Malonyl-[acyl-carrier protein] <=> 3-Ketopimeloyl-[acp] methyl ester + CO2 + Acyl-carrier protein (R10119, EC 2.3.1.179, 2.3.1.41). Catalysed by 3-oxoacyl-[acyl-carrier-protein] synthase I: fabB; 3-oxoacyl-[acyl-carrier-protein] synthase II: fabF, G3A50_04115, G3A50_04120.
(7) 3-Ketopimeloyl-[acp] methyl ester <=> 3-Hydroxypimeloyl-[acp] methyl ester. 3-Ketopimeloyl-[acp] methyl ester + NADPH + H+ <=> 3-Hydroxypimeloyl-[acp] methyl ester + NADP+ (R10120, EC 1.1.1.100). Catalysed by 3-oxoacyl-[acyl-carrier protein] reductase: fabG, G3A50_03640, G3A50_04125, G3A50_04910, G3A50_07485, G3A50_13105, G3A50_19100, G3A50_21120.
(8) 3-Hydroxypimeloyl-[acp] methyl ester <=> Enoylpimeloyl-[acp] methyl ester. 3-Hydroxypimeloyl-[acp] methyl ester <=> Enoylpimeloyl-[acp] methyl ester + H2O (R10121, EC 4.2.1.59). Catalysed by 3-hydroxyacyl-[acyl-carrier-protein] dehydratase: G3A50_04110, fabZ.
(9) Enoylpimeloyl-[acp] methyl ester <=> Pimeloyl-[acyl-carrier protein] methyl ester. Enoylpimeloyl-[acp] methyl ester + NADPH + H+ <=> Pimeloyl-[acyl-carrier protein] methyl ester + NADP+ (R10122, EC 1.3.1.10). Catalysed by enoyl-[acyl-carrier protein] reductase I: fabI.
(10) Pimeloyl-[acyl-carrier protein] methyl ester <=> Pimeloyl-[acyl-carrier protein]. Reaction R09725. No gene is listed for this step.

C5 isoprenoid biosynthesis, non-mevalonate pathway (module M00096, partly present):
(1) D-Glyceraldehyde 3-phosphate + Pyruvate <=> 1-Deoxy-D-xylulose 5-phosphate. Pyruvate + D-Glyceraldehyde 3-phosphate <=> 1-Deoxy-D-xylulose 5-phosphate + CO2 (R05636, EC 2.2.1.7). Catalysed by 1-deoxy-D-xylulose-5-phosphate synthase: dxs (G3A50_12260).
(2) 1-Deoxy-D-xylulose 5-phosphate <=> 2-C-Methyl-D-erythritol 4-phosphate. Reaction R05688. No gene is listed for this step.
(3) 2-C-Methyl-D-erythritol 4-phosphate <=> 4-(Cytidine 5'-diphospho)-2-C-methyl-D-erythritol. 2-C-Methyl-D-erythritol 4-phosphate + CTP <=> 4-(Cytidine 5'-diphospho)-2-C-methyl-D-erythritol + Diphosphate (R05633, EC 2.7.7.60). Catalysed by 2-C-methyl-D-erythritol 4-phosphate cytidylyltransferase / 2-C-methyl-D-erythritol 2,4-cyclodiphosphate synthase: G3A50_19890.
(4) 4-(Cytidine 5'-diphospho)-2-C-methyl-D-erythritol <=> 2-Phospho-4-(cytidine 5'-diphospho)-2-C-methyl-D-erythritol. 4-(Cytidine 5'-diphospho)-2-C-methyl-D-erythritol + ATP <=> 2-Phospho-4-(cytidine 5'-diphospho)-2-C-methyl-D-erythritol + ADP (R05634, EC 2.7.1.148). Catalysed by 4-diphosphocytidyl-2-C-methyl-D-erythritol kinase: G3A50_09585.
(5) 2-Phospho-4-(cytidine 5'-diphospho)-2-C-methyl-D-erythritol <=> 2-C-Methyl-D-erythritol 2,4-cyclodiphosphate. 2-Phospho-4-(cytidine 5'-diphospho)-2-C-methyl-D-erythritol <=> 2-C-Methyl-D-erythritol 2,4-cyclodiphosphate + CMP (R05637, EC 4.6.1.12). Catalysed by 2-C-methyl-D-erythritol 4-phosphate cytidylyltransferase / 2-C-methyl-D-erythritol 2,4-cyclodiphosphate synthase: G3A50_19890.
(6) 2-C-Methyl-D-erythritol 2,4-cyclodiphosphate <=> 1-Hydroxy-2-methyl-2-butenyl 4-diphosphate. 2-C-Methyl-D-erythritol 2,4-cyclodiphosphate + 2 Reduced ferredoxin <=> 1-Hydroxy-2-methyl-2-butenyl 4-diphosphate + H2O + 2 Oxidized ferredoxin (R08689, EC 1.17.7.1). Catalysed by (E)-4-hydroxy-3-methylbut-2-enyl-diphosphate synthase: ispG (G3A50_05805). Alternatively: 1-Hydroxy-2-methyl-2-butenyl 4-diphosphate + H2O + Oxidized flavodoxin <=> 2-C-Methyl-D-erythritol 2,4-cyclodiphosphate + Reduced flavodoxin (R10859, EC 1.17.7.3). Catalysed by (E)-4-hydroxy-3-methylbut-2-enyl-diphosphate synthase: ispG.
(7) 1-Hydroxy-2-methyl-2-butenyl 4-diphosphate <=> Isopentenyl diphosphate. 1-Hydroxy-2-methyl-2-butenyl 4-diphosphate + 2 Reduced ferredoxin + 2 H+ <=> Isopentenyl diphosphate + 2 Oxidized ferredoxin + H2O (R05884, EC 1.17.7.4). Catalysed by 4-hydroxy-3-methylbut-2-en-1-yl diphosphate reductase: ispH (G3A50_06555).
(8) Isopentenyl diphosphate <=> Dimethylallyl diphosphate. Reaction R01123. No gene is listed for this step.

De novo pyrimidine biosynthesis, glutamine (+ PRPP) => UMP (module M00051, partly present):
(1) L-Glutamine <=> Carbamoyl phosphate. 2 ATP + L-Glutamine + HCO3- + H2O <=> 2 ADP + Orthophosphate + L-Glutamate + Carbamoyl phosphate (R00575, EC 6.3.5.5). Catalysed by carbamoyl-phosphate synthase large subunit: carB (G3A50_01930); carbamoyl-phosphate synthase small subunit: carA (G3A50_01925).
(2) Carbamoyl phosphate <=> N-Carbamoyl-L-aspartate. Carbamoyl phosphate + L-Aspartate <=> Orthophosphate + N-Carbamoyl-L-aspartate (R01397, EC 2.1.3.2). Catalysed by aspartate carbamoyltransferase catalytic subunit: G3A50_00275.
(3) N-Carbamoyl-L-aspartate <=> (S)-Dihydroorotate. (S)-Dihydroorotate + H2O <=> N-Carbamoyl-L-aspartate (R01993, EC 3.5.2.3). Catalysed by dihydroorotase: G3A50_00280, G3A50_09320.
(4) (S)-Dihydroorotate <=> Orotate. (S)-Dihydroorotate + Quinone <=> Orotate + Hydroquinone (R01868, EC 1.3.5.2). Catalysed by dihydroorotate dehydrogenase: G3A50_12615.
(5) Orotate + 5-Phospho-alpha-D-ribose 1-diphosphate <=> Orotidine 5'-phosphate. Orotidine 5'-phosphate + Diphosphate <=> Orotate + 5-Phospho-alpha-D-ribose 1-diphosphate (R01870, EC 2.4.2.10). Catalysed by orotate phosphoribosyltransferase: G3A50_20960.
(6) Orotidine 5'-phosphate <=> UMP. Orotidine 5'-phosphate <=> UMP + CO2 (R00965, EC 4.1.1.23). Catalysed by orotidine-5'-phosphate decarboxylase: pyrF (G3A50_09005).

F420 biosynthesis, archaea (module M00378, partly present):
(1) 5-Amino-6-(1-D-ribitylamino)uracil <=> 5-Amino-5-(4-hydroxybenzyl)-6-(D-ribitylimino)-5,6-dihydrouracil. 5-Amino-6-(1-D-ribitylamino)uracil + L-Tyrosine + S-Adenosyl-L-methionine <=> 5-Amino-5-(4-hydroxybenzyl)-6-(D-ribitylimino)-5,6-dihydrouracil + Iminoglycine + L-Methionine + 5'-Deoxyadenosine (R12161, EC 2.5.1.147). Catalysed by FO synthase: cofH (G3A50_01690).
(2) 5-Amino-5-(4-hydroxybenzyl)-6-(D-ribitylimino)-5,6-dihydrouracil <=> 7,8-Didemethyl-8-hydroxy-5-deazariboflavin. 5-Amino-5-(4-hydroxybenzyl)-6-(D-ribitylimino)-5,6-dihydrouracil + S-Adenosyl-L-methionine <=> 7,8-Didemethyl-8-hydroxy-5-deazariboflavin + Ammonia + L-Methionine + 5'-Deoxyadenosine (R12162, EC 4.3.1.32). Catalysed by FO synthase: cofH.
(3) New starting compound: (2S)-2-Phospholactate <=> (2S)-Lactyl-2-diphospho-5'-guanosine. (2S)-2-Phospholactate + GTP <=> (2S)-Lactyl-2-diphospho-5'-guanosine + Diphosphate (R09397, EC 2.7.7.68). Catalysed by 2-phospho-L-lactate/phosphoenolpyruvate guanylyltransferase: cofC (G3A50_17785).
(4) (2S)-Lactyl-2-diphospho-5'-guanosine + 7,8-Didemethyl-8-hydroxy-5-deazariboflavin <=> Coenzyme F420-0. 7,8-Didemethyl-8-hydroxy-5-deazariboflavin + (2S)-Lactyl-2-diphospho-5'-guanosine <=> Coenzyme F420-0 + GMP (R09398, EC 2.7.8.28). Catalysed by LPPG:FO 2-phospho-L-lactate transferase: G3A50_17780.
(5) Coenzyme F420-0 <=> Coenzyme F420-1. Coenzyme F420-0 + GTP + L-Glutamate <=> Coenzyme F420-1 + GDP + Orthophosphate (R09399, EC 6.3.2.31). Catalysed by coenzyme F420-0:L-glutamate ligase / coenzyme F420-1:gamma-L-glutamate ligase: cofE (G3A50_17775).
(6) Coenzyme F420-1 <=> Coenzyme F420. Coenzyme F420-1 + GTP + L-Glutamate <=> Coenzyme F420 + GDP + Orthophosphate (R09400, EC 6.3.2.34). Catalysed by coenzyme F420-0:L-glutamate ligase / coenzyme F420-1:gamma-L-glutamate ligase: cofE.

Pyrimidine deoxyribonucleotide biosynthesis, UDP => dTTP (module M00938, partly present):
(1) UDP <=> dUDP. Reaction R02018 (G3A50_01315), as in step 7 of module M00053.
(2) dUDP <=> dUTP. Reaction R02331 (ndk), as in step 8 of module M00053.
(3) dUTP <=> dUMP. dUTP + H2O <=> dUMP + Diphosphate (R02100, EC 3.6.1.23). Catalysed by dUTP diphosphatase: dut (G3A50_08715).
(4) dUMP <=> dTMP. dUMP + 5,10-Methylenetetrahydrofolate <=> Dihydrofolate + dTMP (R02101, EC 2.1.1.45). Catalysed by thymidylate synthase: G3A50_06610.
(5) dTMP <=> dTDP. ATP + dTMP <=> ADP + dTDP (R02094, EC 2.7.4.9). Catalysed by dTMP kinase: G3A50_19970.
(6) dTDP <=> dTTP. ATP + dTDP <=> ADP + dTTP (R02093, EC 2.7.4.6). Catalysed by nucleoside-diphosphate kinase: ndk.

Thiamine biosynthesis, prokaryotes, AIR (+ DXP/glycine) => TMP/TPP (module M00895, partly present):
(1) Sulfur-carrier protein <=> Adenylyl-[sulfur-carrier protein]. Reaction R07459. No gene is listed for this step.
(2) Adenylyl-[sulfur-carrier protein] <=> Thiocarboxy-[sulfur-carrier protein]. Reaction R07461. No gene is listed for this step.
(3) New starting compound: Glycine <=> Iminoglycine. Glycine + Oxygen <=> Iminoglycine + Hydrogen peroxide (R07463, EC 1.4.3.19). Catalysed by glycine oxidase: thiO (G3A50_04485).
(4) 1-Deoxy-D-xylulose 5-phosphate + Iminoglycine + Thiocarboxy-[sulfur-carrier protein] <=> 2-[(2R,5Z)-2-Carboxy-4-methylthiazol-5(2H)-ylidene]ethyl phosphate. 1-Deoxy-D-xylulose 5-phosphate + Iminoglycine + Thiocarboxy-[sulfur-carrier protein] <=> 2-[(2R,5Z)-2-Carboxy-4-methylthiazol-5(2H)-ylidene]ethyl phosphate + Sulfur-carrier protein + 2 H2O (R10247, EC 2.8.1.10). Catalysed by thiazole synthase: G3A50_04475.
(5) 2-[(2R,5Z)-2-Carboxy-4-methylthiazol-5(2H)-ylidene]ethyl phosphate <=> 2-(2-Carboxy-4-methylthiazol-5-yl)ethyl phosphate. Reaction R09977. No gene is listed for this step.
(6) New starting compound: Aminoimidazole ribotide <=> 4-Amino-2-methyl-5-(phosphooxymethyl)pyrimidine. Aminoimidazole ribotide + S-Adenosyl-L-methionine <=> 4-Amino-2-methyl-5-(phosphooxymethyl)pyrimidine + 5'-Deoxyadenosine + L-Methionine + Formate + CO (R03472, EC 4.1.99.17). Catalysed by phosphomethylpyrimidine synthase: thiC (G3A50_20675).
(7) 4-Amino-2-methyl-5-(phosphooxymethyl)pyrimidine <=> 4-Amino-5-hydroxymethyl-2-methylpyrimidine diphosphate. ATP + 4-Amino-2-methyl-5-(phosphooxymethyl)pyrimidine <=> ADP + 4-Amino-5-hydroxymethyl-2-methylpyrimidine diphosphate (R04509, EC 2.7.4.7). Catalysed by hydroxymethylpyrimidine/phosphomethylpyrimidine kinase: thiD (G3A50_18115).
(8) 4-Amino-5-hydroxymethyl-2-methylpyrimidine diphosphate + 2-(2-Carboxy-4-methylthiazol-5-yl)ethyl phosphate <=> Thiamin monophosphate. 4-Amino-5-hydroxymethyl-2-methylpyrimidine diphosphate + 2-(2-Carboxy-4-methylthiazol-5-yl)ethyl phosphate <=> Thiamin monophosphate + Diphosphate + CO2 (R10712, EC 2.5.1.3). Catalysed by thiamine-phosphate pyrophosphorylase: G3A50_04470, G3A50_06495.
(9) Thiamin monophosphate <=> Thiamin diphosphate. ATP + Thiamin monophosphate <=> ADP + Thiamin diphosphate (R00617, EC 2.7.4.16). Catalysed by thiamine-monophosphate kinase: thiL (G3A50_20830).

Ubiquinone biosynthesis, prokaryotes, chorismate (+ polyprenyl-PP) => ubiquinol (module M00117, partly present):
(1) Chorismate <=> 4-Hydroxybenzoate. Reaction R01302. No gene is listed for this step.
(2) 4-Hydroxybenzoate + all-trans-Polyprenyl diphosphate <=> 4-Hydroxy-3-polyprenylbenzoate. all-trans-Polyprenyl diphosphate + 4-Hydroxybenzoate <=> 4-Hydroxy-3-polyprenylbenzoate + Diphosphate (R05000, EC 2.5.1.39). Catalysed by 4-hydroxybenzoate polyprenyltransferase: G3A50_11095.
(3) 4-Hydroxy-3-polyprenylbenzoate <=> 2-Polyprenylphenol. Reaction R04985. No gene is listed for this step.
(4) 2-Polyprenylphenol <=> 2-Polyprenyl-6-hydroxyphenol. Reaction R08768. No gene is listed for this step.
(5) 2-Polyprenyl-6-hydroxyphenol <=> 2-Polyprenyl-6-methoxyphenol. 2-Polyprenyl-6-hydroxyphenol + S-Adenosyl-L-methionine <=> 2-Polyprenyl-6-methoxyphenol + S-Adenosyl-L-homocysteine (R08769, EC 2.1.1.222). Catalysed by 2-polyprenyl-6-hydroxyphenyl methylase / 3-demethylubiquinone-9 3-methyltransferase: ubiG (G3A50_05390).
(6) 2-Polyprenyl-6-methoxyphenol <=> 2-Methoxy-6-all-trans-polyprenyl-1,4-benzoquinol. 2-Polyprenyl-6-methoxyphenol + Oxygen <=> 2-Methoxy-6-all-trans-polyprenyl-1,4-benzoquinol + H2O (R12658, EC 1.14.13.-). Catalysed by 2-octaprenyl-6-methoxyphenol hydroxylase: G3A50_10555, G3A50_20530.
(7) 2-Methoxy-6-all-trans-polyprenyl-1,4-benzoquinol <=> 5-Methoxy-2-methyl-3-(all-trans-polyprenyl)benzene-1,4-diol. S-Adenosyl-L-methionine + 2-Methoxy-6-all-trans-polyprenyl-1,4-benzoquinol <=> S-Adenosyl-L-homocysteine + 5-Methoxy-2-methyl-3-(all-trans-polyprenyl)benzene-1,4-diol (R09737, EC 2.1.1.201). Catalysed by demethylmenaquinone methyltransferase / 2-methoxy-6-polyprenyl-1,4-benzoquinol methylase: ubiE (G3A50_08700).
(8) 5-Methoxy-2-methyl-3-(all-trans-polyprenyl)benzene-1,4-diol <=> 3-Demethylubiquinol. Reaction R12067. No gene is listed for this step.
(9) 3-Demethylubiquinol <=> Ubiquinol. S-Adenosyl-L-methionine + 3-Demethylubiquinol <=> S-Adenosyl-L-homocysteine + Ubiquinol (R12657, EC 2.1.1.64). Catalysed by 2-polyprenyl-6-hydroxyphenyl methylase / 3-demethylubiquinone-9 3-methyltransferase: ubiG.

Pantothenate biosynthesis, valine/L-aspartate => pantothenate (module M00119, partly present):
(1) L-Valine <=> 3-Methyl-2-oxobutanoic acid. Reaction R01214 (G3A50_02845, G3A50_16110, G3A50_17960), as in step 5 of module M00019.
(2) 3-Methyl-2-oxobutanoic acid <=> 2-Dehydropantoate. 5,10-Methylenetetrahydrofolate + 3-Methyl-2-oxobutanoic acid + H2O <=> Tetrahydrofolate + 2-Dehydropantoate (R01226, EC 2.1.2.11). Catalysed by 3-methyl-2-oxobutanoate hydroxymethyltransferase: panB (G3A50_01600).
(3) 2-Dehydropantoate <=> (R)-Pantoate. (R)-Pantoate + NADP+ <=> 2-Dehydropantoate + NADPH + H+ (R02472, EC 1.1.1.169). Catalysed by 2-dehydropantoate 2-reductase: G3A50_06080.
(4) New starting compound: L-Aspartate <=> beta-Alanine. L-Aspartate <=> beta-Alanine + CO2 (R00489, EC 4.1.1.15). Catalysed by glutamate decarboxylase: G3A50_18985.
(5) (R)-Pantoate + beta-Alanine <=> Pantothenate. ATP + (R)-Pantoate + beta-Alanine <=> AMP + Diphosphate + Pantothenate (R02473, EC 6.3.2.1). Catalysed by pantoate--beta-alanine ligase: G3A50_00410.

Pyridoxal phosphate biosynthesis, erythrose-4P => pyridoxal-P (module M00124, partly present):
(1) D-Erythrose 4-phosphate <=> 4-Phospho-D-erythronate. Reaction R01825. No gene is listed for this step.
(2) 4-Phospho-D-erythronate <=> 2-Oxo-3-hydroxy-4-phosphobutanoate. Reaction R04210. No gene is listed for this step.
(3) 2-Oxo-3-hydroxy-4-phosphobutanoate <=> O-Phospho-4-hydroxy-L-threonine. O-Phospho-4-hydroxy-L-threonine + 2-Oxoglutarate <=> 2-Oxo-3-hydroxy-4-phosphobutanoate + L-Glutamate (R05085, EC 2.6.1.52). Catalysed by phosphoserine aminotransferase: G3A50_06150.
(4) O-Phospho-4-hydroxy-L-threonine <=> 2-Amino-3-oxo-4-phosphonooxybutyrate. O-Phospho-4-hydroxy-L-threonine + NAD+ <=> 2-Amino-3-oxo-4-phosphonooxybutyrate + NADH + H+ (R05681, EC 1.1.1.262). Catalysed by 4-hydroxythreonine-4-phosphate dehydrogenase: pdxA (G3A50_01480).
(5) 2-Amino-3-oxo-4-phosphonooxybutyrate <=> 3-Amino-2-oxopropyl phosphate. 2-Amino-3-oxo-4-phosphonooxybutyrate <=> 3-Amino-2-oxopropyl phosphate + CO2 (R07406, EC 1.1.1.262). Catalysed by 4-hydroxythreonine-4-phosphate dehydrogenase: pdxA.
(6) 3-Amino-2-oxopropyl phosphate <=> Pyridoxine phosphate. 3-Amino-2-oxopropyl phosphate + 1-Deoxy-D-xylulose 5-phosphate <=> Pyridoxine phosphate + Orthophosphate + 2 H2O (R05838, EC 2.6.99.2). Catalysed by pyridoxine 5-phosphate synthase: G3A50_20955.
(7) Pyridoxine phosphate <=> Pyridoxal phosphate. Pyridoxine phosphate + Oxygen <=> Hydrogen peroxide + Pyridoxal phosphate (R00278, EC 1.4.3.5). Catalysed by pyridoxamine 5'-phosphate oxidase: pdxH (G3A50_08560).

Methylcitrate cycle (module M00982, partly present):
(1) Oxaloacetate + Propanoyl-CoA <=> 2-Methylcitrate. Reaction R00931. No gene is listed for this step.
(2) 2-Methylcitrate <=> 2-Methyl-trans-aconitate. Reaction R11263. No gene is listed for this step.
(3) 2-Methyl-trans-aconitate <=> (Z)-But-2-ene-1,2,3-tricarboxylate. Reaction R11264. No gene is listed for this step.
(4) (Z)-But-2-ene-1,2,3-tricarboxylate <=> (2S,3R)-3-Hydroxybutane-1,2,3-tricarboxylate. (2S,3R)-3-Hydroxybutane-1,2,3-tricarboxylate <=> (Z)-But-2-ene-1,2,3-tricarboxylate + H2O (R04425, EC 4.2.1.99). Catalysed by aconitate hydratase A / 2-methylisocitrate dehydratase: acnA.
(5) (2S,3R)-3-Hydroxybutane-1,2,3-tricarboxylate <=> Succinate. (2S,3R)-3-Hydroxybutane-1,2,3-tricarboxylate <=> Pyruvate + Succinate (R00409, EC 4.1.3.30). Catalysed by isocitrate/methylisocitrate lyase: aceA.
(6) Succinate <=> Fumarate. Reaction R02164 (G3A50_14955, G3A50_14960, sdhC, sdhD), as in step 8 of module M00009.
(7) Fumarate <=> (S)-Malate. Reaction R01082 (fumC), as in step 9 of module M00009.
(8) (S)-Malate <=> Oxaloacetate. Reaction R00342 (mdh), as in step 10 of module M00009.

Pyrimidine degradation, uracil => beta-alanine, thymine => 3-aminoisobutanoate (module M00046, partly present):
(1) Uracil <=> 5,6-Dihydrouracil. Reaction R00978 or R00977. No gene is listed for this step.
(2) 5,6-Dihydrouracil <=> 3-Ureidopropionate. 5,6-Dihydrouracil + H2O <=> 3-Ureidopropionate (R02269, EC 3.5.2.2). Catalysed by dihydropyrimidinase: hydA (G3A50_05930), hydA (G3A50_17095).
(3) 3-Ureidopropionate <=> beta-Alanine. 3-Ureidopropionate + H2O <=> beta-Alanine + CO2 + Ammonia (R00905, EC 3.5.1.6). Catalysed by beta-ureidopropionase / N-carbamoyl-L-amino-acid hydrolase: G3A50_05935, G3A50_07545.
(4) New starting compound: Thymine <=> (R)-5,6-Dihydrothymine. Reaction R01415 or R11026. No gene is listed for this step.
(5) (R)-5,6-Dihydrothymine <=> (R)-3-Ureidoisobutyrate. (R)-5,6-Dihydrothymine + H2O <=> (R)-3-Ureidoisobutyrate (R03055, EC 3.5.2.2). Catalysed by dihydropyrimidinase: hydA.
(6) (R)-3-Ureidoisobutyrate <=> (R)-3-Amino-2-methylpropanoate. (R)-3-Ureidoisobutyrate + H2O <=> (R)-3-Amino-2-methylpropanoate + CO2 + Ammonia (R04666, EC 3.5.1.6). Catalysed by beta-ureidopropionase / N-carbamoyl-L-amino-acid hydrolase: G3A50_05935, G3A50_07545.

Galactonate degradation, De Ley-Doudoroff pathway, galactonate => glycerate-3P (module M00552, partly present):
(1) D-Galactonate <=> 2-Dehydro-3-deoxy-D-galactonate. Reaction R03033. No gene is listed for this step.
(2) 2-Dehydro-3-deoxy-D-galactonate <=> 2-Dehydro-3-deoxy-6-phospho-D-galactonate. ATP + 2-Dehydro-3-deoxy-D-galactonate <=> ADP + 2-Dehydro-3-deoxy-6-phospho-D-galactonate (R03387, EC 2.7.1.58). Catalysed by 2-dehydro-3-deoxygalactonokinase: G3A50_11600.
(3) 2-Dehydro-3-deoxy-6-phospho-D-galactonate <=> D-Glyceraldehyde 3-phosphate. 2-Dehydro-3-deoxy-6-phospho-D-galactonate <=> Pyruvate + D-Glyceraldehyde 3-phosphate (R01064, EC 4.1.2.21). Catalysed by 2-dehydro-3-deoxyphosphogalactonate aldolase: G3A50_11595.
(4) D-Glyceraldehyde 3-phosphate <=> 3-Phospho-D-glyceroyl phosphate. Reaction R01061 (gap), as in step 3 of module M00165.
(5) 3-Phospho-D-glyceroyl phosphate <=> 3-Phospho-D-glycerate. Reaction R01512 (G3A50_06480), as in step 2 of module M00165.

Ketone body biosynthesis, acetyl-CoA => acetoacetate/3-hydroxybutyrate/acetone (module M00088, partly present):
(1) Acetyl-CoA <=> Acetoacetyl-CoA. 2 Acetyl-CoA <=> CoA + Acetoacetyl-CoA (R00238, EC 2.3.1.9). Catalysed by acetyl-CoA C-acetyltransferase: G3A50_05460.
(2) Acetoacetyl-CoA + Acetyl-CoA <=> (S)-3-Hydroxy-3-methylglutaryl-CoA. Reaction R01978. No gene is listed for this step.
(3) (S)-3-Hydroxy-3-methylglutaryl-CoA <=> Acetoacetate + Acetyl-CoA. (S)-3-Hydroxy-3-methylglutaryl-CoA <=> Acetyl-CoA + Acetoacetate (R01360, EC 4.1.3.4). Catalysed by hydroxymethylglutaryl-CoA lyase: G3A50_04830, G3A50_18595.
(4) Acetoacetate <=> (R)-3-Hydroxybutanoate. (R)-3-Hydroxybutanoate + NAD+ <=> Acetoacetate + NADH + H+ (R01361, EC 1.1.1.30). Catalysed by 3-hydroxybutyrate dehydrogenase: G3A50_05795, G3A50_18235.
(5) From the product of step 3: Acetoacetate <=> Acetone. Acetoacetate <=> Acetone + CO2 (R01366, EC 4.1.1.4). Catalysed by acetoacetate decarboxylase: G3A50_05825.

Adenine ribonucleotide degradation, AMP => Urate (module M00958, partly present):
(1) AMP <=> IMP. Reaction R00181. No gene is listed for this step.
(2) IMP <=> Inosine. IMP + H2O <=> Inosine + Orthophosphate (R01126, EC 3.1.3.5). Catalysed by 5'/3'-nucleotidase: surE (G3A50_19440).
(3) From the substrate of step 1: AMP <=> Adenosine. AMP + H2O <=> Adenosine + Orthophosphate (R00183, EC 3.1.3.5). Catalysed by 5'/3'-nucleotidase: surE.
(4) Adenosine <=> Inosine. Adenosine + H2O <=> Inosine + Ammonia (R01560, EC 3.5.4.4). Catalysed by purine-nucleoside/S-methyl-5'-thioadenosine phosphorylase / adenosine deaminase: pgeF (G3A50_02905).
(5) Inosine <=> Hypoxanthine. Inosine + Orthophosphate <=> Hypoxanthine + alpha-D-Ribose 1-phosphate (R01863, EC 2.4.2.1). Catalysed by purine-nucleoside/S-methyl-5'-thioadenosine phosphorylase / adenosine deaminase: pgeF.
(6) Hypoxanthine <=> Xanthine. Reaction R01768 or R01769. No gene is listed for this step.
(7) Xanthine <=> Urate. Reaction R02103 or R02107. No gene is listed for this step.

Methanofuran biosynthesis (module M00935, partly present):
(1) D-Glyceraldehyde 3-phosphate <=> (5-Formylfuran-3-yl)methyl phosphate. (5-Formylfuran-3-yl)methyl phosphate + Orthophosphate + 2 H2O <=> 2 D-Glyceraldehyde 3-phosphate (R10935, EC 4.2.3.153). Catalysed by (5-formylfuran-3-yl)methyl phosphate synthase: G3A50_16545.
(2) (5-Formylfuran-3-yl)methyl phosphate <=> [5-(Aminomethyl)furan-3-yl]methyl phosphate. Reaction R11038. No gene is listed for this step.
(3) [5-(Aminomethyl)furan-3-yl]methyl phosphate <=> [5-(Aminomethyl)furan-3-yl]methyl diphosphate. [5-(Aminomethyl)furan-3-yl]methyl phosphate + ATP <=> [5-(Aminomethyl)furan-3-yl]methyl diphosphate + ADP (R11039, EC 2.7.4.31). Catalysed by 5-(aminomethyl)-3-furanmethanol phosphate kinase: G3A50_16565.
(4) New starting compound: L-Tyrosine <=> Tyramine. Reaction R00736. No gene is listed for this step.
(5) Tyramine <=> gamma-Glutamyltyramine. ATP + Tyramine + L-Glutamate <=> ADP + Orthophosphate + gamma-Glutamyltyramine (R10902, EC 6.3.4.24). Catalysed by tyramine---L-glutamate ligase: G3A50_16475.
(6) [5-(Aminomethyl)furan-3-yl]methyl diphosphate + gamma-Glutamyltyramine <=> (4-{4-[2-(gamma-L-Glutamylamino)ethyl]phenoxymethyl}furan-2-yl)methanamine. [5-(Aminomethyl)furan-3-yl]methyl diphosphate + gamma-Glutamyltyramine <=> (4-{4-[2-(gamma-L-Glutamylamino)ethyl]phenoxymethyl}furan-2-yl)methanamine + Diphosphate (R11040, EC 2.5.1.131). Catalysed by (4-(4-[2-(gamma-L-glutamylamino)ethyl]phenoxymethyl)furan-2-yl)methanamine synthase: G3A50_16470.

GABA biosynthesis, prokaryotes, putrescine => GABA (module M00136, partly present):
(1) Putrescine <=> gamma-L-Glutamylputrescine. Reaction R07414. No gene is listed for this step.
(2) gamma-L-Glutamylputrescine <=> gamma-Glutamyl-gamma-aminobutyraldehyde. gamma-L-Glutamylputrescine + H2O + Oxygen <=> gamma-Glutamyl-gamma-aminobutyraldehyde + Ammonia + Hydrogen peroxide (R07415, EC 1.4.3.-). Catalysed by gamma-glutamylputrescine oxidase: G3A50_11165, G3A50_18175.
(3) gamma-Glutamyl-gamma-aminobutyraldehyde <=> 4-(L-gamma-Glutamylamino)butanoate. gamma-Glutamyl-gamma-aminobutyraldehyde + NAD+ + H2O <=> 4-(L-gamma-Glutamylamino)butanoate + NADH + H+ (R07417, EC 1.2.1.99). Catalysed by 4-(gamma-glutamylamino)butanal dehydrogenase: G3A50_08245. Alternatively: gamma-Glutamyl-gamma-aminobutyraldehyde + NADP+ + H2O <=> 4-(L-gamma-Glutamylamino)butanoate + NADPH + H+ (R07418, EC 1.2.1.99). Catalysed by 4-(gamma-glutamylamino)butanal dehydrogenase: G3A50_08245.
(4) 4-(L-gamma-Glutamylamino)butanoate <=> 4-Aminobutanoate. Reaction R07419. No gene is listed for this step.

CMP-KDO biosynthesis, ribulose-5P => CMP-KDO (module M00063, partly present):
(1) D-Ribulose 5-phosphate <=> D-Arabinose 5-phosphate. D-Arabinose 5-phosphate <=> D-Ribulose 5-phosphate (R01530, EC 5.3.1.13). Catalysed by arabinose-5-phosphate isomerase: G3A50_19500.
(2) D-Arabinose 5-phosphate <=> 3-Deoxy-D-manno-octulosonate 8-phosphate. 3-Deoxy-D-manno-octulosonate 8-phosphate + Orthophosphate <=> Phosphoenolpyruvate + D-Arabinose 5-phosphate + H2O (R03254, EC 2.5.1.55). Catalysed by 2-dehydro-3-deoxyphosphooctonate aldolase (KDO 8-P synthase): kdsA (G3A50_19495).
(3) 3-Deoxy-D-manno-octulosonate 8-phosphate <=> 3-Deoxy-D-manno-octulosonate. Reaction R03350. No gene is listed for this step.
(4) 3-Deoxy-D-manno-octulosonate <=> CMP-3-deoxy-D-manno-octulosonate. CTP + 3-Deoxy-D-manno-octulosonate <=> Diphosphate + CMP-3-deoxy-D-manno-octulosonate (R03351, EC 2.7.7.38). Catalysed by 3-deoxy-manno-octulosonate cytidylyltransferase (CMP-KDO synthetase): G3A50_08480.

Isoleucine biosynthesis, pyruvate => 2-oxobutanoate (module M00535, partly present):
(1) Pyruvate <=> (R)-2-Methylmalate. Reaction R07399. No gene is listed for this step.
